# Peroxisome - Bacillus velezensis NAU-B3
KEGG pathway bamb04146
Organism: Bacillus velezensis NAU-B3 (Prokaryotes > Bacteria > Bacilli > Bacillus)
Projected from a reference pathway through KEGG orthologs, so not all of it need apply to this organism.
Class: Cellular Processes > Transport and catabolism

Genes
  lcfA (BAPNAU_0991): long-chain acyl-CoA synthetase [K01897; EC 6.2.1.3]
  yhfL2 (BAPNAU_2752): long-chain acyl-CoA synthetase [K01897; EC 6.2.1.3]
  icd (BAPNAU_0936): isocitrate dehydrogenase [K00031; EC 1.1.1.42]
  yngG (BAPNAU_1909): hydroxymethylglutaryl-CoA lyase [K01640; EC 4.1.3.4]
  katA (BAPNAU_0827): catalase [K03781; EC 1.11.1.6]
  kat (BAPNAU_3790): catalase [K03781; EC 1.11.1.6]
  katE (BAPNAU_3814): catalase [K03781; EC 1.11.1.6]
  yojM (BAPNAU_1830): Cu/Zn superoxide dismutase [K04565; EC 1.15.1.1]
  sodA (BAPNAU_1249): superoxide dismutase, Fe-Mn family [K04564; EC 1.15.1.1]
  sodF (BAPNAU_1838): superoxide dismutase, Fe-Mn family [K04564; EC 1.15.1.1]
